One subsystem of AGORA2 Enterococcus faecalis SF339, a genome-scale metabolic model of Enterococcus faecalis SF339, version 2.01: 10 reactions and 8 genes.

1. D-Fructose 1-Phosphate D-Glyceraldehyde-3-Phosphate-Lyase, EC 4.1.2.13
   D-Fructose 1-phosphate <-> Dihydroxyacetone phosphate + D-Glyceraldehyde  (cytosol)
   Genes: WOG_RS09625

2. Rhamnulose-1-phosphate aldolase, EC 4.1.2.19
   L-Rhamnulose 1-phosphate <-> Dihydroxyacetone phosphate + (S)-lactaldehyde  (cytosol)
   Genes: WOG_RS06530

3. Hexokinase (D-Mannose:ATP), EC 2.7.1.1, 2.7.1.7
   ATP + D-Mannose -> ADP + H+ + D-Mannose 6-phosphate  (cytosol)

4. Mannose-6-Phosphate Isomerase, EC 5.3.1.8
   D-Mannose 6-phosphate <-> D-Fructose 6-phosphate  (cytosol)
   Genes: WOG_RS15625

5. mannitol-1-phosphate 5-dehydrogenase, EC 1.1.1.17
   D-Mannitol 1-phosphate + NAD+ <-> D-Fructose 6-phosphate + H+ + NADH  (cytosol)
   Genes: WOG_RS06420

6. sorbitol-6-phosphate dehydrogenase, EC 1.1.1.140
   NAD+ + D-Sorbitol 6-phosphate <-> D-Fructose 6-phosphate + H+ + NADH  (cytosol)
   Genes: WOG_RS05085

7. Phosphomannomutase, EC 5.4.2.8
   D-Mannose 1-phosphate <-> D-Mannose 6-phosphate  (cytosol)
   Genes: WOG_RS15000

8. Hexokinase (D-Fructose:ATP), EC 2.7.1.1, 2.7.1.4
   ATP + D-Fructose -> ADP + D-Fructose 6-phosphate + H+  (cytosol)

9. L-rhamnose isomerase, EC 5.3.1.14
   L-Rhamnose <-> L-Rhamnulose  (cytosol)
   Genes: WOG_RS06525

10. rhamnulokinase, EC 2.7.1.5
   ATP + L-Rhamnulose -> ADP + H+ + L-Rhamnulose 1-phosphate  (cytosol)
   Genes: WOG_RS06520

Genes: WOG_RS09625, WOG_RS06420, WOG_RS15625, WOG_RS15000, WOG_RS06525, WOG_RS06520, WOG_RS06530, WOG_RS05085

Subsystem: Fructose and mannose metabolism